Pathway: Methane metabolism - Sporosarcina sp. Te-1
KEGG pathway spoo00680
Organism: Sporosarcina sp. Te-1 (Prokaryotes > Bacteria > Bacilli > Sporosarcina)
The steps and any description are KEGG's general ones. This genome's genes are matched to them by orthology.
Class: Metabolism > Energy metabolism

Methane is metabolized principally by methanotrophs and methanogens in the global carbon cycle. Methanotrophs consume methane as the only source of carbon, while methanogens produce methane as a metabolic byproduct. Methylotrophs, which are microorganisms that can obtain energy for growth by oxidizing one-carbon compounds, such as methanol and methane, are situated between methanotrophs and methanogens. Methanogens can obtain energy for growth by converting a limited number of substrates to methane under anaerobic conditions. Three types of methanogenic pathways are known: CO2 to methane, methanol to methane, and acetate to methane. Methanogens use 2-mercaptoethanesulfonate (CoM; coenzyme M) as the terminal methyl carrier in methanogenesis and have four enzymes for CoM biosynthesis. Coenzyme B-Coenzyme M heterodisulfide reductase (Hdr), requiring for the final reaction steps of methanogenic pathway, is divided into two types: cytoplasmic HdrABC in most methanogens and membrane-bound HdrED in Methanosarcina species. In methanotrophs and methyltrophs methane is oxidized to form formaldehyde, which is at the diverging point for further oxidation to CO2 for energy source and assimilation for biosynthesis. There are three pathways that convert formaldehyde to C2 or C3 compounds: serine pathway, ribulose monophosphate pathway, and xylulose monophosphate pathway. The first two pathways are found in prokaryotes and the third is found in yeast. As a special case of methylotrophs, various amines can be used as carbon sources in trimethylamine metabolism.

[Serine biosynthesis, glycerate-3P => serine (module M00020, partly present)]
(1) 3-Phospho-D-glycerate => 3-Phosphonooxypyruvate. 3-Phospho-D-glycerate + NAD+ <=> 3-Phosphonooxypyruvate + NADH + H+ (R01513, EC 1.1.1.95). Catalysed by D-3-phosphoglycerate dehydrogenase / 2-oxoglutarate reductase: J3U78_21600.
(2) 3-Phosphonooxypyruvate => O-Phospho-L-serine. Reaction R04173. No gene is listed for this step.
(3) O-Phospho-L-serine => L-Serine. O-Phospho-L-serine + H2O <=> L-Serine + Orthophosphate (R00582, EC 3.1.3.3). Catalysed by phosphoserine phosphatase: J3U78_21595.

[Formaldehyde assimilation, ribulose monophosphate pathway (module M00345, partly present)]
(1) D-Ribulose 5-phosphate + Formaldehyde => D-arabino-Hex-3-ulose 6-phosphate. Reaction R05338. No gene is listed for this step.
(2) D-arabino-Hex-3-ulose 6-phosphate => D-Fructose 6-phosphate. Reaction R05339. No gene is listed for this step.
(3) D-Fructose 6-phosphate => D-Fructose 1,6-bisphosphate. ATP + D-Fructose 6-phosphate <=> ADP + D-Fructose 1,6-bisphosphate (R00756, EC 2.7.1.11). Catalysed by 6-phosphofructokinase 1: pfkA (J3U78_00780).
(4) D-Fructose 1,6-bisphosphate <=> D-Glyceraldehyde 3-phosphate. D-Fructose 1,6-bisphosphate <=> Glycerone phosphate + D-Glyceraldehyde 3-phosphate (R01068, EC 4.1.2.13). Catalysed by fructose-bisphosphate aldolase, class II: J3U78_18605.

[Further reactions]
- Glycine => L-Serine. 5,10-Methylenetetrahydrofolate + Glycine + H2O <=> Tetrahydrofolate + L-Serine (R00945, EC 2.1.2.1). Catalysed by glycine hydroxymethyltransferase: J3U78_18700.
- 2-Phospho-D-glycerate <=> Phosphoenolpyruvate. 2-Phospho-D-glycerate <=> Phosphoenolpyruvate + H2O (R00658, EC 4.2.1.11). Catalysed by enolase 1/2/3: eno (J3U78_08590).
- Oxaloacetate => (S)-Malate. (S)-Malate + NAD+ <=> Oxaloacetate + NADH + H+ (R00342, EC 1.1.1.37). Catalysed by malate dehydrogenase: mdh (J3U78_00810), mdh (J3U78_17350).
- Acetate <=> Acetyl phosphate. ATP + Acetate <=> ADP + Acetyl phosphate (R00315, EC 2.7.2.1). Catalysed by acetate kinase: J3U78_00715.
- Acetyl phosphate <=> Acetyl-CoA. Acetyl-CoA + Orthophosphate <=> CoA + Acetyl phosphate (R00230, EC 2.3.1.8). Catalysed by phosphate acetyltransferase: pta (J3U78_18420).
- Acetate <=> Acetyl-CoA. ATP + Acetate + CoA <=> AMP + Diphosphate + Acetyl-CoA (R00235, EC 6.2.1.1). Catalysed by acetyl-CoA synthetase: acsA (J3U78_00540), J3U78_00680.
- (2R)-3-Sulfolactate => 3-Sulfopyruvate. (2R)-3-Sulfolactate + NAD+ <=> 3-Sulfopyruvate + NADH + H+ (R07136, EC 1.1.1.37). Catalysed by malate dehydrogenase: mdh.
- D-Fructose 1,6-bisphosphate => D-Fructose 6-phosphate. D-Fructose 1,6-bisphosphate + H2O <=> D-Fructose 6-phosphate + Orthophosphate (R00762, EC 3.1.3.11). Catalysed by fructose-1,6-bisphosphatase II: glpX (J3U78_18620).
- L-Serine => 5,10-Methylenetetrahydromethanopterin. L-Serine + 5,6,7,8-Tetrahydromethanopterin <=> 5,10-Methylenetetrahydromethanopterin + Glycine + H2O (R09099, EC 2.1.2.1). Catalysed by glycine hydroxymethyltransferase: J3U78_18700.
- 2-Phospho-D-glycerate <=> 3-Phospho-D-glycerate (R01518, EC 5.4.2.11, 5.4.2.12). Catalysed by 2,3-bisphosphoglycerate-dependent phosphoglycerate mutase: J3U78_10985, J3U78_12920, J3U78_13840; 2,3-bisphosphoglycerate-independent phosphoglycerate mutase: J3U78_08595.
- Formate => CO2. Formate + NAD+ <=> H+ + CO2 + NADH (R00519, EC 1.17.1.9). Catalysed by formate dehydrogenase major subunit: fdhF (J3U78_03505).
- S-(Hydroxymethyl)glutathione => S-Formylglutathione. S-(Hydroxymethyl)glutathione + NAD+ <=> S-Formylglutathione + NADH + H+ (R06983, EC 1.1.1.284). Catalysed by S-(hydroxymethyl)glutathione dehydrogenase / alcohol dehydrogenase: J3U78_12625.

[Compounds on the reference map, across all species]
CO2; Pyruvate; Acetyl-CoA; Acetate; Oxaloacetate; Glycine; Glyoxylate; Formate; L-Serine; Formaldehyde; Phosphoenolpyruvate; L-Tyrosine; D-Fructose 6-phosphate; Tetrahydrofolate; Glycerone phosphate; D-Glyceraldehyde 3-phosphate; Methanol; 5,10-Methylenetetrahydrofolate; (S)-Malate; Hydroxypyruvate; Glycerone; 3-Phospho-D-glycerate; D-Ribulose 5-phosphate; Methylamine; Acetyl phosphate; D-Xylulose 5-phosphate; CO; D-Glycerate; 2-Oxoadipate; D-Fructose 1,6-bisphosphate; Tyramine; Dimethylamine; Trimethylamine; Sulfoacetaldehyde; 2-Phospho-D-glycerate; Methanofuran; Coenzyme F420; Formylmethanofuran; O-Phospho-L-serine; S-Formylglutathione; N-Methyl-L-glutamate; Reduced coenzyme F420; Trimethylamine N-oxide; 5,6,7,8-Tetrahydromethanopterin; 5-Formyl-5,6,7,8-tetrahydromethanopterin; Methane; 3-Phosphonooxypyruvate; Coenzyme M; 2-(Methylthio)ethanesulfonate; 5,10-Methenyltetrahydromethanopterin; L-Malyl-CoA; 5,10-Methylenetetrahydromethanopterin; 5-Methyl-5,6,7,8-tetrahydromethanopterin; Coenzyme B; 5-Amino-6-(1-D-ribitylamino)uracil; Coenzyme M 7-mercaptoheptanoylthreonine-phosphate heterodisulfide; 3-Sulfopyruvate; D-arabino-Hex-3-ulose 6-phosphate; (2R)-O-Phospho-3-sulfolactate; (2R)-3-Sulfolactate; S-(Hydroxymethyl)glutathione; (R)-(Homo)2-citrate; 2-Oxopimelate; 2-Oxosuberate; 7-Oxoheptanoic acid; 7-Mercaptoheptanoic acid; 7-Mercaptoheptanoylthreonine; (-)-threo-Iso(homo)2-citrate; (R)-(Homo)3-citrate; (-)-threo-Iso(homo)3-citrate; 5-Methyl-H4SPT; Tetrahydrosarcinapterin; Coenzyme F420-3; Coenzyme F420-1; Coenzyme F420-0; 7,8-Didemethyl-8-hydroxy-5-deazariboflavin; (2S)-Lactyl-2-diphospho-5'-guanosine; (2S)-2-Phospholactate; cis-(Homo)2-aconitate; cis-(Homo)3-aconitate; gamma-Glutamyltyramine; (5-Formylfuran-3-yl)methyl phosphate; [5-(Aminomethyl)furan-3-yl]methyl phosphate; [5-(Aminomethyl)furan-3-yl]methyl diphosphate; (4-{4-[2-(gamma-L-Glutamylamino)ethyl]phenoxymethyl}furan-2-yl)methanamine; 5-Amino-5-(4-hydroxybenzyl)-6-(D-ribitylimino)-5,6-dihydrouracil; Dehydro coenzyme F420-0; Enolpyruvoyl-2-diphospho-5'-guanosine

[Related pathways]
- Glycolysis / Gluconeogenesis; Pentose phosphate pathway; Glycine, serine and threonine metabolism; Lysine biosynthesis; Glyoxylate and dicarboxylate metabolism; Other carbon fixation pathways; Riboflavin metabolism; Folate biosynthesis; Nitrogen metabolism; Sulfur metabolism
